Path2Models BMID000000142163: Dioxin degradation
Organism: Turneriella parva (strain ATCC BAA-1111 / DSM 21527 / NCTC 11395 / H)
1 reaction and 1 gene.
The model assigns no subsystems; reactions are grouped by the KEGG pathway of their KEGG reaction, so a group may be only a fragment of its pathway. Arrows are two-way because the pipeline did not curate directions.

- (3E)-2-oxohex-3-enedioate <=> (3E)-2-oxohex-3-enedioate in the intracellular. R03966 (EC 5.3.2.-, 5.3.2.6), encoded by Turpa_0860.